Cardiolipin Biosynthesis CL(10:0/14:1(9Z)/20:0/22:0) (PW004671)

Organism: Saccharomyces cerevisiae S288C
Source: YMDB

Reactions of these enzymes among the pathway's metabolites
1. PA(10:0/14:1(9Z)) + Hydrogen Ion + Cytidine triphosphate => Pyrophosphate + CDP-DG(10:0/14:1(9Z)); enzyme: Phosphatidate cytidylyltransferase (CDS1), Phosphatidate cytidylyltransferase, mitochondrial (TAM41)
2. CDP-DG(10:0/14:1(9Z)) + Glycerol 3-phosphate => PGP(16:0/16:0) + Hydrogen Ion + Cytidine monophosphate; enzyme: CDP-diacylglycerol--glycerol-3-phosphate 3-phosphatidyltransferase (PGS1)
3. PGP(16:0/16:0) + water => phosphate + PG(16:0/16:0); enzyme: Phosphatidylglycerophosphatase GEP4, mitochondrial (GEP4)
4. PG(16:0/16:0) + CDP-DG(20:0/22:0) => Cytidine monophosphate + Hydrogen Ion + CL(10:0/14:1(9Z)/20:0/22:0); enzyme: Cardiolipin synthase (CRD1)
5. CL(10:0/14:1(9Z)/20:0/22:0) => 1-MLCL(0:0/10:0/14:1(9Z)/20:0); enzyme: Cld1p (N1P9W4)
6. 2-MLCL(10:0/14:1(9Z)/20:0/0:0) => CL(10:0/14:1(9Z)/20:0/22:0); enzyme: Taz1p (N1NWI7)

Proteins
Probable 1-acyl-sn-glycerol-3-phosphate acyltransferase (SLC1, YDL052C, P33333); Glycerol-3-phosphate O-acyltransferase 1 (GPT1, YBL011W, P32784); Glycerol-3-phosphate O-acyltransferase 2 (GPT2, YKR067W, P36148); Lysophospholipid acyltransferase (ALE1, YOR175C, Q08548); CDP-diacylglycerol--glycerol-3-phosphate 3-phosphatidyltransferase (PGS1, YCL004W, P25578); Phosphatidate cytidylyltransferase (CDS1, YBR029C, P38221); Cardiolipin synthase (CRD1, YDL142C, Q07560); Lipase 5 (TGL5, YOR081C, Q12043); Lipase 4 (TGL4, YKR089C, P36165); Phosphatidylglycerophosphatase GEP4, mitochondrial (GEP4, YHR100C, P38812); Taz1p (N1NWI7); Cld1p (N1P9W4); Mitochondrial distribution and morphology protein 35 (MDM35, YKL053C-A, O60200); Mitochondrial distribution and morphology protein 10 (MDM10, YAL010C, P18409); Maintenance of mitochondrial morphology protein 1 (MMM1, YLL006W, P41800); Mitochondrial distribution and morphology protein 34 (MDM34, YGL219C, P53083); Phosphatidate cytidylyltransferase, mitochondrial (TAM41, YGR046W, P53230); Protein UPS1, mitochondrial (UPS1, YLR193C, Q05776); Lysophosphatidic acid:oleoyl-CoA acyltransferase 1 (LOA1, YPR139C, Q06508); Mitochondrial distribution and morphology protein 12 (MDM12, YOL009C, Q92328)

Metabolites
Coenzyme A; Glycerol 3-phosphate; Pyrophosphate; LPA(16:0/0:0); Cytidine triphosphate; Palmityl-CoA; Dihydroxyacetone phosphate; Cytidine monophosphate; NADPH; NADP; hexadec-2-enoyl-CoA; palmitoyl-CoA; hydron; water; phosphate; PA(16:0/16:1(9Z)); CL(10:0/14:1(9Z)/20:0/22:0); 1-MLCL(0:0/10:0/14:1(9Z)/20:0); 2-MLCL(10:0/14:1(9Z)/20:0/0:0); CDP-DG(10:0/14:1(9Z)); CDP-DG(20:0/22:0); PA(10:0/14:1(9Z)); PGP(16:0/16:0); PG(16:0/16:0); Glycerone phosphate